One subsystem of RA8 (SystemsBioinformatics/pub-data), a genome-scale metabolic model of Pseudomonas putida KT2440: 5 reactions and 7 genes.

reaction | equation | compartment | EC | gene rule | PMID
phosphotransacetylase;phosphate acetyltransferase | acetyl-CoA + phosphate ⇌ acetyl phosphate + coenzyme A | system | 2.3.1.8 | PP_0774 | -
acetate kinase | acetate + ATP ⇌ acetyl phosphate + ADP | system | 2.7.2.1 | PP_1457 | -
acetyl-CoA acetyltransferase;acetyl-CoA C-acetyltransferase;acetoacetyl-CoA beta-ketothiolase;acetoacetyl-CoA thiolase | 2 acetyl-CoA ⇌ acetoacetyl-CoA + coenzyme A | system | 2.3.1.9 | PP_2215 or PP_3754 or PP_4636 | -
butyryl-CoA dehydrogenase;butanoyl-CoA dehydrogenase | crotonyl-CoA + ETF-Reduced → butanoyl-CoA + ETF-Oxidized + H+ | system | 1.3.8.1 | PP_3725 | 13130521, 13319294, 13130522, 7601336
3-keto-5-aminohexanoate cleavage enzyme;3-keto,5-aminohexanoate cleavage enzyme | acetyl-CoA + (S)-5-amino-3-oxohexanoate ⇌ acetoacetate + (S)-3-aminobutanoyl-CoA | system | 2.3.1.247 | PP_0303 | -

Subsystem: L-lysine fermentation to acetate and butanoate